partial TCA cycle (obligate autotrophs) in an organism or community that the file does not name
Subsystem of HS (PaulineGHG/aucomana), a genome-scale metabolic model of an organism or community that the file does not name. It holds 8 reactions and 20 genes.

1. fumarate hydratase (FUMHYDR-RXN)
   (S)-malate <=> H2O + fumarate  (cytosol)
   Genes: (CP000802_1_1678) or (CP000802_1_1679) or (CP000802_1_4362)

2. fumarate reductase, iron-sulfur protein (RXN-14971)
   an electron-transfer quinone + succinate <=> an electron-transfer quinol + fumarate  (cytosol)
   Genes: (CP000802_1_4396) or (CP000802_1_4397) or (CP000802_1_0770) or (CP000802_1_0769) or (CP000802_1_0116) or (CP000802_1_4394) or (CP000802_1_0768) or (CP000802_1_4395) or (CP000802_1_0767)

3. malate dehydrogenase (acceptor) (MALATE-DEHYDROGENASE-ACCEPTOR-RXN)
   an electron-transfer quinone + (S)-malate <=> an electron-transfer quinol + oxaloacetate  (cytosol)
   Genes: CP000802_1_2338

4. citrate (Si)-synthase (CITSYN-RXN)
   acetyl-CoA + H2O + oxaloacetate => citrate + CoA + H+  (cytosol)
   Genes: (CP000802_1_0398) or (CP000802_1_0766)

5. aconitate hydratase 1 (ACONITATEDEHYDR-RXN)
   citrate <=> cis-aconitate + H2O  (cytosol)
   Genes: (CP000802_1_0122) or (CP000802_1_1380) or (CP000802_1_0822)

6. cis-aconitate hydratase (ACONITATEHYDR-RXN)
   cis-aconitate + H2O <=> D-threo-isocitrate  (cytosol)
   Genes: (CP000802_1_0122) or (CP000802_1_1380) or (CP000802_1_0822)

7. isocitrate dehydrogenase, NADP-dependent (ISOCITDEH-RXN)
   D-threo-isocitrate + NADP+ <=> 2-oxoglutarate + CO2 + NADPH  (cytosol)
   Genes: CP000802_1_1251

8. phosphoenolpyruvate carboxylase (PEPCARBOX-RXN)
   phosphoenolpyruvate + hydrogencarbonate => phosphate + oxaloacetate  (cytosol)
   Genes: CP000802_1_4189